2015_05_06_model (marichards/methanococcus): genome-scale metabolic model of an organism or community that the file does not name
File 2015_05_06_model.mat in the GitHub repository marichards/methanococcus.
M_maripaludis_probanno.xml

The model has 665 reactions, 689 metabolites and 502 genes. Metabolites by compartment: cytosol 644, extracellular space 45.
The model file names no subsystems; reactions are grouped by the subsystem or pathway that their identifiers have in BiGG, VMH, KEGG or MetaCyc, so a group may be only a fragment of its pathway.

Subsystems (reactions, genes):
- Reactions with no subsystem: 168, 128
- Exchange and demand reactions: 50, 0
- Transport: 48, 93
- Porphyrin and chlorophyll metabolism: 36, 29
- Purine metabolism: 30, 25
- Pyrimidine metabolism: 28, 22
- Methane metabolism: 20, 32
- Phenylalanine, tyrosine and tryptophan biosynthesis: 19, 17
- Glycine, serine and threonine metabolism: 17, 14
- Cysteine and methionine metabolism: 16, 14
- Glycolysis / Gluconeogenesis: 16, 16
- Valine, leucine and isoleucine biosynthesis: 15, 10
- Pantothenate and CoA biosynthesis: 11, 9
- Arginine and proline metabolism: 11, 8
- Ubiquinone and other terpenoid-quinone biosynthesis: 11, 7
- Alanine, aspartate and glutamate metabolism: 10, 14
- Histidine metabolism: 10, 12
- Fructose and mannose metabolism: 10, 3
- Riboflavin metabolism: 9, 4
- Terpenoid backbone biosynthesis: 9, 4
- Folate biosynthesis: 8, 4
- Nicotinate and nicotinamide metabolism: 7, 5
- Amino sugar and nucleotide sugar metabolism: 6, 5
- Thiamine metabolism: 6, 4
- Lysine biosynthesis: 6, 5
- Pentose phosphate pathway: 5, 6
- Glutathione metabolism: 5, 5
- Pyruvate metabolism: 5, 11
- Citrate cycle (TCA cycle): 4, 7
- Propanoate metabolism: 4, 1
- Biotin metabolism: 4, 4
- Valine, leucine and isoleucine degradation: 3, 1
- Peptidoglycan biosynthesis: 3, 3
- Glyoxylate and dicarboxylate metabolism: 3, 2
- One carbon pool by folate: 3, 1
- superpathway of chorismate metabolism: 2, 1
- Vitamin B6 metabolism: 2, 3
- Nitrogen metabolism: 2, 8
- long-chain fatty acid activation: 2, 1
- Pentose and glucuronate interconversions: 2, 2
- Fatty acid biosynthesis: 2, 2
- Phenylalanine metabolism: 2, 4
- Streptomycin biosynthesis: 2, 2
- Lipopolysaccharide biosynthesis: 2, 4
- beta-Alanine metabolism: 2, 1
- Benzoate degradation: 1, 2
- Lysine degradation: 1, 1
- Selenocompound metabolism: 1, 1
- D-Alanine metabolism: 1, 1
- Glycerolipid metabolism: 1, 1
- Butanoate metabolism: 1, 1
- Carbon fixation in photosynthetic organisms: 1, 2
- superpathway of purine nucleotides de novo biosynthesis II: 1, 1
- Synthesis and degradation of ketone bodies: 1, 1
- Galactose metabolism: 1, 1
- Polyketide sugar unit biosynthesis: 1, 1
- enterobacterial common antigen biosynthesis: 1, 1
- rubber biosynthesis: 1, 1
- Carbon fixation pathways in prokaryotes: 1, 2
- (aminomethyl)phosphonate degradation: 1, 1
- Sulfur metabolism: 1, 1
- heptadecane biosynthesis: 1, 0
- L-lysine biosynthesis I: 1, 1
- L-isoleucine degradation I: 1, 1
- superpathway of (Kdo)2-lipid A biosynthesis: 1, 1
- Taurine and hypotaurine metabolism: 1, 0
- ophiobolin F biosynthesis: 1, 1
- Fatty Acid Degradation: 1, 1
- Exchange: 1, 0
- glycolysis V (Pyrococcus): 1, 1
- Biosynthesis of unsaturated fatty acids: 1, 1
- superpathway of branched chain amino acid biosynthesis: 1, 1
- Transport, extracellular: 1, 9
- Tyrosine metabolism: 1, 1

Biomass reaction GramNegativeBiomass auto biomass: 0.246697 L-Arginine + 0.00309647 CoA + 0.127801 L-Methionine + 35.5403 H2O + 0.427934 L-Alanine + 0.211073 L-Threonine + 0.00309647 NADP + 0.00309647 Mg + 0.00309647 NAD + 0.00309647 Riboflavin + 40.1102 ATP + 0.200831 L-Aspartate + 0.50987 Glycine + 0.285438 L-Lysine + 0.179456 L-Serine + 0.00309647 Siroheme + 0.00309647 Fe2 + 0.0841036 CTP + 0.135407 GTP + 0.00309647 Putrescine + 0.00309647 Spermidine + 0.219088 L-Glutamate + 0.219088 L-Glutamine + 0.0214393 dATP + 0.0761465 L-Cysteine + 0.0214393 TTP + 0.375389 L-Leucine + 0.00309647 K + 0.00309647 S-Adenosyl-L-methionine + Protein_biosynthesis + 0.0908319 UTP + 0.120677 L-Tyrosine + DNA_replication + 0.00309647 Co2 + 0.200831 L-Asparagine + 0.0030965 H4MPT + 0.0030965 CoM + 0.00309647 FAD + 0.0472019 L-Tryptophan + 0.0106076 dCTP + 0.00309647 Pyridoxal_phosphate + 0.184355 L-Proline + 0.00309647 TPP + 0.0030965 HTP + 0.0030965 Methanofuran + RNA_transcription + 0.0030965 Coenzyme_F420 + 0.241799 L-Isoleucine + 0.154519 L-Phenylalanine + 0.0106076 dGTP + 0.0792636 L-Histidine + 0.00309647 Cl- + 0.352233 L-Valine + 0.00309647 2-Demethylmenaquinone_8 + 0.00309647 fe3 + 0.00309647 GSH + 0.00309647 Ca2 + 0.00309647 5-Methyltetrahydrofolate + 0.00309647 Tetrahydrofolate + 0.00309647 Calomide + 0.00309647 ACP + 0.00309647 10-Formyltetrahydrofolate + 0.0030965 Factor_430 + 0.0030965 Coenzyme_F420-3 + 0.0030965 Mo => 40 H + 39.9969 Phosphate + 40 ADP + 0.484612 PPi + 0.00309647 Dimethylbenzimidazole + 0.00309647 apo-ACP + Biomass + 0.00309647 Cobinamide